Thiamine metabolism - Pseudoalteromonas sp. Xi13
KEGG pathway pxsi00730
Organism: Pseudoalteromonas sp. Xi13 (Prokaryotes > Bacteria > other Gammaproteobacteria > Pseudoalteromonas)
Projected from a reference pathway through KEGG orthologs, so not all of it need apply to this organism.
Only part of this genome's gene assignments is listed here.
Class: Metabolism > Metabolism of cofactors and vitamins

Reactions:
Adenylyl-[sulfur-carrier protein] => Thiocarboxy-[sulfur-carrier protein]. [Enzyme]-S-sulfanylcysteine + Adenylyl-[sulfur-carrier protein] + Reduced acceptor <=> AMP + Thiocarboxy-[sulfur-carrier protein] + [Enzyme]-cysteine + Acceptor (R07461, EC 2.8.1.4). Catalysed by tRNA uracil 4-sulfurtransferase: thiI (EJ103_04095).
Aminoimidazole ribotide => 4-Amino-2-methyl-5-(phosphooxymethyl)pyrimidine. Aminoimidazole ribotide + S-Adenosyl-L-methionine <=> 4-Amino-2-methyl-5-(phosphooxymethyl)pyrimidine + 5'-Deoxyadenosine + L-Methionine + Formate + CO (R03472, EC 4.1.99.17). Catalysed by phosphomethylpyrimidine synthase: thiC (EJ103_02380).
Thiamin monophosphate => Thiamin diphosphate. ATP + Thiamin monophosphate <=> ADP + Thiamin diphosphate (R00617, EC 2.7.4.16). Catalysed by thiamine-monophosphate kinase: thiL (EJ103_03720).
Thiamin monophosphate => Thiamine. Thiamin monophosphate + H2O <=> Thiamine + Orthophosphate (R02135, EC 3.1.3.1, 3.1.3.100). Catalysed by alkaline phosphatase: EJ103_16290; ribosome biogenesis GTPase / thiamine phosphate phosphatase: rsgA (EJ103_02415).
Thiamin diphosphate => Thiamin monophosphate. Thiamin diphosphate + H2O <=> Thiamin monophosphate + Orthophosphate (R00615, EC 3.6.1.-). Catalysed by ribosome biogenesis GTPase / thiamine phosphate phosphatase: rsgA.
Thiamin diphosphate => Thiamin triphosphate. Thiamin diphosphate + ADP <=> Thiamin triphosphate + AMP (R11319, EC 2.7.4.3). Catalysed by adenylate kinase: EJ103_10090.
